One subsystem of Path2Models BMID000000142130, a genome-scale metabolic model of Chlamydia trachomatis Ia/SotonIa1: 1 reaction.
The model assigns no subsystems; reactions are grouped by the KEGG pathway of their KEGG reaction, so a group may be only a fragment of its pathway. Arrows are two-way because the pipeline did not curate directions.

- H2O + palmitoyl-CoA <-> H(+) + palmitate + CoA in the intracellular. Palmitoyl-CoA hydrolase (EC 3.1.2.2, 3.1.2.22), no gene assigned.

Subsystem: Fatty acid elongation